One subsystem of 2015_03_05_model (marichards/methanococcus), a genome-scale metabolic model of an organism or community that the file does not name: 3 reactions and 3 genes.
The model file names no subsystems; reactions are grouped by the subsystem or pathway that their identifiers have in BiGG, VMH, KEGG or MetaCyc, so a group may be only a fragment of its pathway.

reaction | equation | compartment | EC | gene rule | PMID
ATP:pyruvate,water phosphotransferase | H2O + ATP + Pyruvate => H + Phosphate + Phosphoenolpyruvate + AMP | cytosol | 2.7.9.2 | mmp1094 | -
Acetyl-CoA:formate C-acetyltransferase | CoA + Pyruvate => Acetyl-CoA + Formate | cytosol | 2.3.1.54 | mmp0580 | -
(S)-Malate:NADP+ oxidoreductase | H + NADPH + Oxaloacetate => NADP + L-Malate | cytosol | 1.1.1.82 | mmp0645 | -

Subsystem: Pyruvate metabolism